Generated by homology with MetaCyc database (JunGeng/Microbiota-D3): sucrose degradation III (sucrose invertase)
Organism: Enterococcus faecalis V583
3 reactions and 3 genes.

- ATP + D-Glucose => ADP + D-glucose-6-phosphate + H+ in the system. glucokinase;alpha-D-glucopyranose 6-kinase;ATP:D-glucose 6-phosphotransferase;hexokinase (EC 2.7.1.1, 2.7.1.2), encoded by NP_816414.1. Rhea 17825; KEGG R01786, R00299.
- D-glucose-6-phosphate <=> beta-D-fructofuranose 6-phosphate in the system. phosphohexose isomerase;phosphoglucose isomerase;glucose-6-phosphate isomerase;Glucose-6-phosphate isomerase;glucose 6-phosphate isomerase (EC 5.3.1.9), encoded by NP_815137.1. Rhea 11819; KEGG R00771.
- ATP + beta-D-fructofuranose => ADP + beta-D-fructofuranose 6-phosphate + H+ in the system. fructokinase;ATP:D-fructose 6-phosphotransferase;manno(fructo)kinase (EC 2.7.1.4), encoded by NP_814908.1. Rhea 16126; KEGG R00760.